360115.5 (emmamglass/PATHGENN): Thiamine metabolism
Organism: Coxiella burnetii RSA 331
9 reactions and 6 genes.
The model file names no subsystems; reactions are grouped by the subsystem or pathway that their identifiers have in BiGG, VMH, KEGG or MetaCyc, so a group may be only a fragment of its pathway.
Gene identifiers with a prefix, such as arac:E0W69_005520, appear to be sequence matches in KEGG and can belong to other species.

- 4-Methyl-5--2-hydroxyethyl-thiazole + ATP <=> 4-Methyl-5--2-phosphoethyl-thiazole + ADP + H+ in the cytosol. Hydroxyethylthiazole Kinase (EC 2.7.1.50), encoded by arac:E0W69_005520.
- H+ + 4-Methyl-5--2-phosphoethyl-thiazole + 4-Amino-2-methyl-5-diphosphomethylpyrimidine <=> PPi + Thiamine phosphate in the cytosol. Tmp-Ppase (EC 2.5.1.3), encoded by cbs:COXBURSA331_A0441.
- Thiamine phosphate + ADP => Thiamin + ATP in the cytosol. ATP:thiamine phosphotransferase (EC 2.7.1.89), encoded by sde:Sde_3408.
- ATP + Thiamine phosphate => TPP + ADP in the cytosol. ATP:thiamin-phosphate phosphotransferase (EC 2.7.4.16), encoded by cbs:COXBURSA331_A1576.
- H2O + TPP <=> Phosphate + H+ + Thiamine phosphate in the cytosol. Thiamin Diphosphate Phosphohydrolase (EC 3.6.1.15), encoded by psuu:Psuf_007680.
- H2O + Thiamine phosphate => Phosphate + H+ + Thiamin in the cytosol. Rxnqt-4191.D (EC 3.1.3.-, 3.1.3.100, 3.1.3.2), encoded by psuu:Psuf_007680.
- Glycine => Iminoglycine + 2 H+ in the cytosol. glycine oxidase (EC 1.4.3.19), encoded by cbu:CBU_0331.
- Toxopyrimidine + ATP <=> ADP + H+ + 4-Amino-5-phosphomethyl-2-methylpyrimidine in the cytosol. Hydroxymethylpyrimidine Kinase (Phosphorylating) (EC 2.7.1.49), encoded by cbs:COXBURSA331_A0441.
- 4-Amino-5-phosphomethyl-2-methylpyrimidine + ATP <=> 4-Amino-2-methyl-5-diphosphomethylpyrimidine + ADP in the cytosol. Hydroxymethylpyrimidine Phosphokinase (EC 2.7.4.7), encoded by cbs:COXBURSA331_A0441.

Genes: sde:Sde_3408, arac:E0W69_005520, cbs:COXBURSA331_A1576, psuu:Psuf_007680, cbu:CBU_0331, cbs:COXBURSA331_A0441